KBase model GCF_000184685.1: Fructose and mannose metabolism
Organism: Intrasporangium calvum DSM 43043
5 reactions and 8 genes.
The model file names no subsystems; reactions are grouped by the subsystem or pathway that their identifiers have in BiGG, VMH, KEGG or MetaCyc, so a group may be only a fragment of its pathway.

1. ATP:D-fructose-1-phosphate 6-phosphotransferase, EC 2.7.1.56
   ATP + D-fructose-1-phosphate <=> ADP + H+ + D-fructose-1,6-bisphosphate  (cytosol)
   Genes: INTCA_RS16465

2. D-Fructose 1-phosphate D-glyceraldehyde-3-phosphate-lyase, EC 4.1.2.13
   D-fructose-1-phosphate <=> Glycerone-phosphate + D-Glyceraldehyde  (cytosol)
   Genes: INTCA_RS16485 and INTCA_RS05635

3. D-Mannitol:NAD+ 2-oxidoreductase, EC 1.1.1.11, 1.1.1.124, 1.1.1.138
   NAD + D-Mannitol <=> NADH + H+ + D-Fructose  (cytosol)
   Genes: INTCA_RS10615

4. D-Mannose 6-phosphate 1,6-phosphomutase, EC 5.4.2.8
   D-mannose-6-phosphate <=> D-Mannose1-phosphate  (cytosol)
   Genes: INTCA_RS12750

5. GDP:D-mannose-1-phosphate guanylyltransferase, EC 2.7.7.22
   GDP + D-Mannose1-phosphate <=> Phosphate + GDP-mannose  (cytosol)
   Genes: INTCA_RS06050 and INTCA_RS14850 and INTCA_RS15390

Genes: INTCA_RS16465, INTCA_RS16485, INTCA_RS05635, INTCA_RS06050, INTCA_RS14850, INTCA_RS15390, INTCA_RS10615, INTCA_RS12750